Biosynthesis of siderophore group nonribosomal peptides in Pseudomonas entomophila (strain L48)
Subsystem of Path2Models BMID000000141579, a genome-scale metabolic model of Pseudomonas entomophila (strain L48). It holds 4 reactions and 7 genes.
The model assigns no subsystems; reactions are grouped by the KEGG pathway of their KEGG reaction, so a group may be only a fragment of its pathway. Arrows are two-way because the pipeline did not curate directions.

1. chorismate hydroxymutase (MNXR3070_i), EC 5.4.4.2, 5.4.99.6
   chorismate(2-) ⇌ isochorismate(2-)  (intracellular)
   Genes: PSEEN_RS11655 or MetaCyc_GJB8_2376_MONOMER

2. isochorismate pyruvate-lyase (salicylate-forming) (MNXR9228_i), EC 4.2.99.21
   pyruvate + salicylate ⇌ isochorismate(2-)  (intracellular)
   Genes: PSEEN_RS11670 or MetaCyc_GJB8_2379_MONOMER

3. Isochorismate pyruvate-hydrolase (MNXR3071_i), EC 3.3.2.1
   H2O + isochorismate(2-) ⇌ 2,3-dihydroxy-2,3-dihydrobenzoate + pyruvate  (intracellular)
   Genes: MetaCyc_GJB8_1743_MONOMER or MetaCyc_GJB8_5123_MONOMER or MetaCyc_GJB8_1430_MONOMER

4. 2,3-dihydro-2,3-dihydroxybenzoate:NAD+ oxidoreductase (MNXR1542_i), EC 1.3.1.28
   H(+) + NADH(2-) + 2,3-dihydroxybenzoate ⇌ 2,3-dihydroxy-2,3-dihydrobenzoate + NAD(+)  (intracellular)